A KEGG organism pathway
Organism: Thermosynechococcus sp. TA-1 (Prokaryotes > Bacteria > Cyanobacteriota > Thermosynechococcus)
Derived from the reference map by orthology, which does not show that the pathway is active here.
Only part of this genome's gene assignments is listed here.

## Reaction sequence 1 (genes listed for only part of it)
Step 1: Pyruvate => (R)-2-Methylmalate. Reaction R07399.
Step 2: (R)-2-Methylmalate <=> 2-Methylmaleate. (R)-2-Methylmalate <=> 2-Methylmaleate + H2O (R03896, EC 4.2.1.35). Catalysed by 3-isopropylmalate/(R)-2-methylmalate dehydratase large subunit: leuC (JW907_04705); 3-isopropylmalate/(R)-2-methylmalate dehydratase small subunit: leuD (JW907_04940).
Step 3: 2-Methylmaleate <=> D-erythro-3-Methylmalate. 2-Methylmaleate + H2O <=> D-erythro-3-Methylmalate (R03898, EC 4.2.1.35). Catalysed by 3-isopropylmalate/(R)-2-methylmalate dehydratase large subunit: leuC; 3-isopropylmalate/(R)-2-methylmalate dehydratase small subunit: leuD.
Step 4: D-erythro-3-Methylmalate <=> 2-Oxobutanoate. 2-Oxobutanoate + CO2 + NADH + H+ <=> D-erythro-3-Methylmalate + NAD+ (R00994, EC 1.1.1.85). Catalysed by 3-isopropylmalate dehydrogenase: leuB (JW907_10025).

## Further reactions
Pyruvate => (S)-2-Acetolactate. (S)-2-Acetolactate + CO2 <=> 2 Pyruvate (R00226, EC 2.2.1.6). Catalysed by acetolactate synthase I/II/III large subunit: ilvB (JW907_03005), JW907_12260; acetolactate synthase I/III small subunit: ilvN (JW907_05705).

This pathway is C5-Branched dibasic acid metabolism - Thermosynechococcus sp. TA-1.
KEGG pathway they00660
Class: Metabolism > Carbohydrate metabolism
